One subsystem of 562.0 (lanl/friendlyNets), a genome-scale metabolic model of Escherichia coli: 8 reactions and 7 genes.
The model file names no subsystems; reactions are grouped by the subsystem or pathway that their identifiers have in BiGG, VMH, KEGG or MetaCyc, so a group may be only a fragment of its pathway.

- 5-Methyltetrahydrofolate + NADP ⇌ 5-10-Methylenetetrahydrofolate + NADPH + H+ in the cytosol. 5-methyltetrahydrofolate:NADP+ oxidoreductase (EC 1.5.1.20), encoded by MCZ6947596.1.
- NADP + 5-10-Methylenetetrahydrofolate ⇌ 5-10-Methenyltetrahydrofolate + NADPH in the cytosol. 5,10-methylenetetrahydrofolate:NADP+ oxidoreductase (EC 1.5.1.5), encoded by MCZ6948585.1.
- H2O + 5-10-Methenyltetrahydrofolate ⇌ H+ + 10-Formyltetrahydrofolate in the cytosol. 5,10-Methenyltetrahydrofolate 5-hydrolase(decyclizing) (EC 3.5.4.9), encoded by MCZ6948585.1.
- N-Formyl-GAR + 2 H+ + Tetrahydrofolate ⇌ GAR + H2O + 5-10-Methenyltetrahydrofolate in the cytosol. rxn03005 (EC 2.1.2.2), encoded by MCZ6946095.1.
- H2O + 5-10-Methenyltetrahydrofolate ⇌ H+ + 5-Formyltetrahydrofolate in the cytosol. S-Aminomethyldihydrolipoylprotein:(6S)-tetrahydrofolate aminomethyltransferase (ammonia-forming) (EC 2.1.2.10), encoded by MCZ6946151.1.
- 5-Formyltetrahydrofolate + ATP → ADP + Phosphate + 5-10-Methenyltetrahydrofolate in the cytosol. 5-Formyltetrahydrofolate cyclo-ligase (ADP-forming) (EC 6.3.3.2), encoded by MCZ6946518.1.
- NADP + Tetrahydrofolate ⇌ NADPH + H+ + Dihydrofolate in the cytosol. 5,6,7,8-Tetrahydrofolate:NADP+ oxidoreductase (EC 1.5.1.3), encoded by MCZ6948045.1 or MCZ6945183.1.
- Dihydrofolate + NADP ⇌ Folate + NADPH + H+ in the cytosol. Dihydrofolate:NADP+ oxidoreductase (EC 1.5.1.3), encoded by MCZ6948045.1 or MCZ6945183.1.

Subsystem: One carbon pool by folate